Generated by homology with MetaCyc database (JunGeng/Microbiota-D3): acetyl-CoA fermentation to butanoate II
Organism: an organism or community that the file does not name
3 reactions and 6 genes.

- butanoyl-CoA + ETF-Oxidized + H+ ⇌ crotonyl-CoA + ETF-Reduced in the system. butyryl-CoA dehydrogenase;butanoyl-CoA dehydrogenase (EC 1.3.8.1), encoded by YP_007823634.1 or YP_007823996.1 or YP_007825007.1. PMID 13130521, 13319294, 13130522, 7601336.
- acetate + butanoyl-CoA ⇌ acetyl-CoA + butanoate in the system. acetate CoA-transferase (EC 2.8.3.1, 2.8.3.8), encoded by YP_007822822.1.
- 2 acetyl-CoA ⇌ acetoacetyl-CoA + coenzyme A in the system. acetyl-CoA C-acetyltransferase;acetoacetyl-CoA thiolase;acetyl-CoA acetyltransferase;acetoacetyl-CoA beta-ketothiolase (EC 2.3.1.9), encoded by YP_007823911.1 or YP_007824000.1.

Genes: YP_007823911.1, YP_007824000.1, YP_007823634.1, YP_007823996.1, YP_007825007.1, YP_007822822.1